One subsystem of AGORA 1.03 Bacillus firmus DS1, a genome-scale metabolic model of Bacillus firmus DS1: 4 reactions and 8 genes.

1. biotin-[acetyl-CoA-carboxylase] ligase, irreversible
   Biotinyl-5-AMP + Diphosphate => ATP + Biotin + H+  (cytosol)
   Genes: g.209412.CDS.2788

2. biotin-carboxyl-carrier-protein:carbon-dioxide ligase (ADP-forming)
   Holocarboxylase (biotin covalent bound to Lys residue of apoC) + ATP + Bicarbonate => ADP + Carboxybiotin-carboxyl-carrier protein + H+ + phosphate  (cytosol)
   Genes: (g.209412.CDS.1671 or g.209412.CDS.2387) and g.209412.CDS.2237 and g.209412.CDS.2788 and g.209412.CDS.2788

3. Biotinidase (Biotin), EC 3.5.1.12
   Biocytin + H2O => Biotin + L-lysinium(1+)  (cytosol)
   Genes: g.209412.CDS.565 or g.209412.CDS.4906 or g.209412.CDS.3332

4. Biotin synthase, EC 2.8.1.6
   S-Adenosyl-L-methionine + Dethiobiotin + Sulfur => Biotin + 5-Deoxyadenosine + H+ + L-methionine  (cytosol)
   Genes: g.209412.CDS.2780

Subsystem: Biotin metabolism